Lactobacillus farciminis strain CNCM-I-3699-S (Tjmoutinho/Lactobacillus): Porphyrin and chlorophyll metabolism
Organism: Companilactobacillus farciminis
16 reactions and 3 genes.
The model file names no subsystems; reactions are grouped by the subsystem or pathway that their identifiers have in BiGG, VMH, KEGG or MetaCyc, so a group may be only a fragment of its pathway.

reaction | equation | compartment | EC | gene rule | PMID
cobyrinate:L-glutamine amido-ligase (ADP-forming) | 2 H2O + 2 ATP + 2 L-Glutamine + Cobyrinate <-> 2 ADP + 2 Phosphate + 2 L-Glutamate + 2 H+ + Cob(II)yrinate diamide | cytosol | 6.3.5.11 | 1612_._27_._peg_._1120 | -
L-Glutamate:tRNA(Glu) ligase (AMP-forming) | ATP + L-Glutamate + tRNA-Glu -> PPi + AMP + H+ + L-Glutamyl-tRNA-Glu | cytosol | 6.1.1.17, 6.1.1.24 | 1612_._27_._peg_._255 | -
Protoporphyrinogen-IX:oxygen oxidoreductase | 6 H2O + 2 Protoporphyrin -> 3 O2 + 2 ProtoporphyrinogenIX | cytosol | 1.3.3.4 | - | -
Coproporphyrinogen:oxygen oxidoreductase(decarboxylating) | 2 H2O + 2 CO2 + ProtoporphyrinogenIX -> O2 + 2 H+ + CoproporphyrinogenIII | cytosol | 1.3.3.3 | - | -
Uroporphyrinogen-III carboxy-lyase | 4 CO2 + CoproporphyrinogenIII -> 4 H+ + UroporphyrinogenIII | cytosol | 4.1.1.37 | - | -
S-Adenosyl-L-methionine:uroporphyrin-III C-methyltransferase | 2 S-Adenosyl-L-methionine + UroporphyrinogenIII -> 2 S-Adenosyl-homocysteine + H+ + Precorrin 2 | cytosol | 2.1.1.107 | - | -
S-Adenosyl-L-methionine:uroporphyrin-III C-methyltransferase | NAD + Precorrin 2 -> NADH + 2 H+ + Sirohydrochlorin | cytosol | 1.3.1.76 | - | -
S-Adenosyl-L-methionine:uroporphyrin-III C-methyltransferase | Sirohydrochlorin + Fe2+ -> 2 H+ + Siroheme | cytosol | 4.99.1.4 | - | -
Nicotinate-nucleotide:dimethylbenzimidazole phospho-D-ribosyltransferase | Nicotinate ribonucleotide + Dimethylbenzimidazole -> H+ + Niacin + alpha-Ribazole 5'-phosphate | cytosol | 2.4.2.21 | - | -
alpha-ribazole 5-phosphate phosphatase | H2O + alpha-Ribazole 5'-phosphate -> Phosphate + alpha-Ribazole | cytosol | 3.1.3.73 | - | -
Adenosylcobalamin 5'-phosphate synthase | alpha-Ribazole + Adenosylcobinamide-GDP -> H+ + GMP + Calomide | cytosol | 2.7.8.26 | - | -
ATP:cobinamide Cobeta-adenosyltransferase | ATP + H+ + Cobinamide -> Triphosphate + Adenosyl cobinamide | cytosol | 2.5.1.17 | - | -
Adenosyl cobinamide kinase | ATP + Adenosyl cobinamide -> ADP + H+ + Adenosyl cobinamide phosphate | cytosol | 2.7.1.156 | - | -
Adenosyl cobinamide phosphate guanyltransferase | GTP + Adenosyl cobinamide phosphate -> PPi + H+ + Adenosylcobinamide-GDP | cytosol | 2.7.7.62 | - | -
Fe(II):oxygen oxidoreductase | 2 H2O + 4 fe3 -> O2 + 4 H+ + 4 Fe2+ | cytosol | 1.16.3.1 | - | -
protoheme ferro-lyase (protoporphyrin-forming) | Protoporphyrin + Fe2+ <-> Heme + 2 H+ | cytosol | 4.99.1.1 | 1612_._27_._peg_._1046 | -

Genes: 1612_._27_._peg_._255, 1612_._27_._peg_._1120, 1612_._27_._peg_._1046